Glycolysis / Gluconeogenesis in an organism or community that the file does not name
Subsystem of O_splanchnicus (behzadk/ParaGEM), a genome-scale metabolic model of an organism or community that the file does not name. It holds 18 reactions and 25 genes.
The model file names no subsystems; reactions are grouped by the subsystem or pathway that their identifiers have in BiGG, VMH, KEGG or MetaCyc, so a group may be only a fragment of its pathway.

1. Alcohol dehydrogenase (ethanol, NADP) (ALCD2y), EC 1.1.1.1, 1.1.1.184, 1.1.1.2
   Ethanol + Nicotinamide adenine dinucleotide phosphate ⇌ Acetaldehyde + H+ + Nicotinamide adenine dinucleotide phosphate - reduced  (cytosol)
   Genes: ADY31742_1

2. Enolase (ENO), EC 4.2.1.11
   D-Glycerate 2-phosphate ⇌ H2O + Phosphoenolpyruvate  (cytosol)
   Genes: ADY33298_1

3. Pyruvate kinase (PYK), EC 2.7.1.40
   ADP + H+ + Phosphoenolpyruvate → ATP + Pyruvate  (cytosol)
   Genes: ADY32816_1 or ADY33942_1

4. Glycine-cleavage complex (GCCc), EC 1.8.1.4
   Nicotinamide adenine dinucleotide + Dihydrolipolprotein → H+ + Nicotinamide adenine dinucleotide - reduced + Lipoylprotein  (cytosol)
   Genes: ADY32345_1 or ADY33170_1

5. Phosphoglycerate mutase (PGM), EC 5.4.2.12
   D-Glycerate 2-phosphate ⇌ 3-Phospho-D-glycerate  (cytosol)
   Genes: ADY31783_1 or ADY33267_1 or ADY33442_1 or ADY34311_1

6. Phosphoglycerate kinase (PGK), EC 2.7.2.3
   3-Phospho-D-glycerate + ATP ⇌ 3-Phospho-D-glyceroyl phosphate + ADP  (cytosol)
   Genes: ADY33809_1

7. Glyceraldehyde-3-phosphate dehydrogenase (GAPD), EC 1.2.1.59
   Glyceraldehyde 3-phosphate + Nicotinamide adenine dinucleotide + Phosphate ⇌ 3-Phospho-D-glyceroyl phosphate + H+ + Nicotinamide adenine dinucleotide - reduced  (cytosol)
   Genes: ADY31161_1

8. Fructose-bisphosphate aldolase (FBA), EC 4.1.2.13
   D-Fructose 1,6-bisphosphate ⇌ Dihydroxyacetone phosphate + Glyceraldehyde 3-phosphate  (cytosol)
   Genes: ADY31784_1 or ADY33855_1

9. Triose-phosphate isomerase (TPI), EC 5.3.1.1
   Dihydroxyacetone phosphate ⇌ Glyceraldehyde 3-phosphate  (cytosol)
   Genes: ADY32186_1 or ADY33809_1

10. Fructose-bisphosphatase (FBP), EC 3.1.3.11
   D-Fructose 1,6-bisphosphate + H2O → D-Fructose 6-phosphate + Phosphate  (cytosol)
   Genes: ADY33465_1

11. Phosphofructokinase (PFK), EC 2.7.1.11
   ATP + D-Fructose 6-phosphate → ADP + D-Fructose 1,6-bisphosphate + H+  (cytosol)
   Genes: ADY31457_1 or ADY34208_1

12. Phosphofructokinase (ppi-dependent (PFK_ppi), EC 2.7.1.90
   D-Fructose 6-phosphate + Diphosphate → D-Fructose 1,6-bisphosphate + H+ + Phosphate  (cytosol)
   Genes: ADY31741_1

13. Glucose-6-phosphate isomerase (PGI), EC 5.3.1.9
   D-Glucose 6-phosphate ⇌ D-Fructose 6-phosphate  (cytosol)
   Genes: ADY31740_1

14. Glucose-6-phosphate phosphatase (G6PP), EC 3.1.3.9
   D-Glucose 6-phosphate + H2O → D-Glucose + Phosphate  (cytosol)
   Genes: ADY32815_1

15. Hexokinase (D-glucose:ATP) (HEX1), EC 2.7.1.2
   ATP + D-Glucose → ADP + D-Glucose 6-phosphate + H+  (cytosol)
   Genes: ADY31277_1

16. Glycogen phosphorylase (GLCP)
   Glycogen + Phosphate → D-Glucose 1-phosphate  (cytosol)
   Genes: ADY31394_1 or ADY31397_1

17. Glucose-1-phosphate adenylyltransferase (GLGC), EC 2.7.7.27
   ATP + D-Glucose 1-phosphate + H+ → ADPglucose + Diphosphate  (cytosol)

18. Glycogen synthase (ADPGlc) (GLCS1), EC 2.4.1.21
   ADPglucose → ADP + Glycogen + H+  (cytosol)
   Genes: ADY34094_1

Genes: ADY31742_1, ADY33298_1, ADY31784_1, ADY33855_1, ADY33465_1, ADY32815_1, ADY31161_1, ADY32345_1, ADY33170_1, ADY31394_1, ADY31397_1, ADY34094_1, ADY31277_1, ADY31457_1, ADY34208_1, ADY31741_1, ADY31740_1, ADY33809_1, ADY31783_1, ADY33267_1, ADY33442_1, ADY34311_1, ADY32816_1, ADY33942_1, ADY32186_1